Path2Models BMID000000142402: Fatty acid elongation
Organism: Pseudomonas putida (strain BIRD-1)
20 reactions and 16 genes.
The model assigns no subsystems; reactions are grouped by the KEGG pathway of their KEGG reaction, so a group may be only a fragment of its pathway. Arrows are two-way because the pipeline did not curate directions.

reaction | equation | compartment | EC | gene rule | PMID
butanoyl-CoA:acetyl-CoA C-butanoyltransferase | CoA + 3-oxohexanoyl-CoA <-> acetyl-CoA(4-) + butanoyl-CoA | intracellular | 2.3.1.155, 2.3.1.16, 2.3.1.9 | PPUBIRD1_0632 or PPUBIRD1_2008 or PPUBIRD1_3436 or PPUBIRD1_3599 or PPUBIRD1_4333 | -
(S)-hydroxyhexanoyl-CoA:NAD+ oxidoreductase | H(+) + NADH(2-) + 3-oxohexanoyl-CoA <-> (S)-3-hydroxyhexanoyl-CoA + NAD(+) | intracellular | 1.1.1.211, 1.1.1.35 | PPUBIRD1_3518 | -
(S)-Hydroxyhexanoyl-CoA hydro-lyase | H2O + trans-hex-2-enoyl-CoA <-> (S)-3-hydroxyhexanoyl-CoA | intracellular | 4.2.1.-, 4.2.1.17, 4.2.1.74 | PPUBIRD1_1790 or PPUBIRD1_2488 or PPUBIRD1_3434 or PPUBIRD1_3518 or PPUBIRD1_3766 | -
(S)-hydroxyoctanoyl-CoA:NAD+ oxidoreductase | H(+) + NADH(2-) + 3-oxooctanoyl-CoA <-> (S)-3-hydroxyoctanoyl-CoA + NAD(+) | intracellular | 1.1.1.211, 1.1.1.35 | PPUBIRD1_3518 | -
(S)-Hydroxyoctanoyl-CoA hydro-lyase | H2O + trans-oct-2-enoyl-CoA <-> (S)-3-hydroxyoctanoyl-CoA | intracellular | 4.2.1.17, 4.2.1.74 | PPUBIRD1_1790 or PPUBIRD1_2488 or PPUBIRD1_3434 or PPUBIRD1_3518 or PPUBIRD1_3766 | -
(S)-hydroxydecanoyl-CoA:NAD+ oxidoreductase | H(+) + NADH(2-) + 3-oxodecanoyl-CoA <-> (S)-3-hydroxydecanoyl-CoA + NAD(+) | intracellular | 1.1.1.211, 1.1.1.35 | PPUBIRD1_3518 | -
(S)-Hydroxydecanoyl-CoA hydro-lyase | H2O + trans-dec-2-enoyl-CoA <-> (S)-3-hydroxydecanoyl-CoA | intracellular | 4.2.1.17, 4.2.1.74 | PPUBIRD1_1790 or PPUBIRD1_2488 or PPUBIRD1_3434 or PPUBIRD1_3518 or PPUBIRD1_3766 | -
(S)-3-hydroxydodecanoyl-CoA:NAD+ oxidoreductase | H(+) + NADH(2-) + 3-oxolauroyl-CoA <-> (S)-3-hydroxylauroyl-CoA + NAD(+) | intracellular | 1.1.1.211, 1.1.1.35 | PPUBIRD1_3518 | -
(S)-3-Hydroxydodecanoyl-CoA hydro-lyase | H2O + trans-dodec-2-enoyl-CoA(4-) <-> (S)-3-hydroxylauroyl-CoA | intracellular | 4.2.1.17, 4.2.1.74 | PPUBIRD1_1790 or PPUBIRD1_2488 or PPUBIRD1_3434 or PPUBIRD1_3518 or PPUBIRD1_3766 | -
(S)-3-Hydroxytetradecanoyl-CoA:NAD+ oxidoreductase | H(+) + NADH(2-) + 3-oxotetradecanoyl-CoA <-> (S)-3-hydroxytetradecanoyl-CoA + NAD(+) | intracellular | 1.1.1.211, 1.1.1.35 | PPUBIRD1_3518 | -
(S)-3-Hydroxytetradecanoyl-CoA hydro-lyase | H2O + trans-tetradec-2-enoyl-CoA <-> (S)-3-hydroxytetradecanoyl-CoA | intracellular | 4.2.1.17, 4.2.1.74 | PPUBIRD1_1790 or PPUBIRD1_2488 or PPUBIRD1_3434 or PPUBIRD1_3518 or PPUBIRD1_3766 | -
(S)-3-Hydroxyhexadecanoyl-CoA:NAD+ oxidoreductase | H(+) + NADH(2-) + 3-oxopalmitoyl-CoA(4-) <-> NAD(+) + (S)-3-hydroxypalmitoyl-CoA | intracellular | 1.1.1.211, 1.1.1.35 | PPUBIRD1_3518 | -
(S)-3-Hydroxyhexadecanoyl-CoA hydro-lyase | H2O + (E)-hexadec-2-enoyl-CoA <-> (S)-3-hydroxypalmitoyl-CoA | intracellular | 4.2.1.17, 4.2.1.74 | PPUBIRD1_1790 or PPUBIRD1_2488 or PPUBIRD1_3434 or PPUBIRD1_3518 or PPUBIRD1_3766 | -
hexadecanoyl-CoA:NADP+ trans-2-oxidoreductase | H(+) + (E)-hexadec-2-enoyl-CoA + NADPH <-> NADP(+) + palmitoyl-CoA | intracellular | 1.3.1.38, 1.3.1.8 | PPUBIRD1_3732 | -
trans-Tetradec-2-enoyl-CoA reductase | H(+) + NADPH + trans-tetradec-2-enoyl-CoA <-> myristoyl-CoA(4-) + NADP(+) | intracellular | 1.3.1.38, 1.3.1.8 | PPUBIRD1_3732 | -
trans-Dodec-2-enoyl-CoA reductase | H(+) + NADPH + trans-dodec-2-enoyl-CoA(4-) <-> lauroyl-CoA(4-) + NADP(+) | intracellular | 1.3.1.38, 1.3.1.8 | PPUBIRD1_3732 | -
trans-Dec-2-enoyl-CoA reductase | H(+) + trans-dec-2-enoyl-CoA + NADPH <-> decanoyl-CoA + NADP(+) | intracellular | 1.3.1.38, 1.3.1.8 | PPUBIRD1_3732 | -
trans-Oct-2-enoyl-CoA reductase | H(+) + NADPH + trans-oct-2-enoyl-CoA <-> octanoyl-CoA(4-) + NADP(+) | intracellular | 1.3.1.38, 1.3.1.8 | PPUBIRD1_3732 | -
trans-Hex-2-enoyl-CoA reductase | H(+) + NADPH + trans-hex-2-enoyl-CoA <-> NADP(+) + hexanoyl-CoA | intracellular | 1.3.1.38, 1.3.1.8 | PPUBIRD1_3732 | -
Palmitoyl-CoA hydrolase | H2O + palmitoyl-CoA <-> H(+) + palmitate + CoA | intracellular | 3.1.2.2, 3.1.2.22 | PPUBIRD1_5123 or PPUBIRD1_4516 or PPUBIRD1_3367 or PPUBIRD1_1348 or PPUBIRD1_1349 | -